SRR9205626.asm1 (Gibbons-Lab/2021_microbiome_course_data): Polyprenyl Metabolism
Organism: an organism or community that the file does not name
8 reactions and 3 genes.
The model file names no subsystems; reactions are grouped by the subsystem or pathway that their identifiers have in BiGG, VMH, KEGG or MetaCyc, so a group may be only a fragment of its pathway.

- 2-C-methyl-D-erythritol 2,4-cyclodiphosphate + 2 Reduced ferredoxin → 2 Oxidized ferredoxin + H2O + Hmbpp c in the cytosol. HMEDS, encoded by k141_10_54.
- 2 H+ + Hmbpp c + NADH → H2O + Isopentenyl diphosphate + NAD+ in the cytosol. HMEDR, no gene assigned.
- Farnesyl diphosphate + 7 Isopentenyl diphosphate → (E,E,E,E,E,E,E,Z,Z) Decaprenyl diphosphate + 7 Diphosphate in the cytosol. DCPDPS, no gene assigned.
- (E,E,E,E,E,E,E,Z,Z) Decaprenyl diphosphate + Isopentenyl diphosphate + H+ → Diphosphate + Undecaprenyl diphosphate in the cytosol. UDPDPS2, encoded by k141_16_233.
- Farnesyl diphosphate + 7 Isopentenyl diphosphate → All trans Decaprenyl diphosphate + 7 Diphosphate in the cytosol. Decaprenyl synthase (EC 2.5.1.91), encoded by k141_16_233 or k141_74_10.
- All trans Decaprenyl diphosphate + Isopentenyl diphosphate + H+ → Diphosphate + Undecaprenyl diphosphate in the cytosol. Undecaprenyl-diphosphate synthase, encoded by k141_16_233.
- Geranylgeranyl diphosphate + 7 Isopentenyl diphosphate + H+ → 7 Diphosphate + Undecaprenyl diphosphate in the cytosol. IPDPUDCT, encoded by k141_16_233.
- 2-C-methyl-D-erythritol 2,4-cyclodiphosphate + H+ → 1-hydroxy-2-methyl-2-(E)-butenyl 4-diphosphate + H2O in the cytosol. 2C-methyl-D-erythritol 2,4 cyclodiphosphate dehydratase, encoded by k141_10_54.